beta-Alanine metabolism in Acetobacter pasteurianus (strain NBRC 3283 / LMG 1513 / CCTM 1153)
Subsystem of Path2Models BMID000000141044, a genome-scale metabolic model of Acetobacter pasteurianus (strain NBRC 3283 / LMG 1513 / CCTM 1153). It holds 13 reactions and 16 genes.
The model assigns no subsystems; reactions are grouped by the KEGG pathway of their KEGG reaction, so a group may be only a fragment of its pathway. Arrows are two-way because the pipeline did not curate directions.

reaction | equation | compartment | EC | gene rule | PMID
S-adenosylmethioninamine:spermidine 3-aminopropyltransferase | H(+) + 5'-S-methyl-5'-thioadenosine + spermine(4+) ⇌ spermidine(3+) + S-adenosylmethioninaminium | intracellular | 2.5.1.16, 2.5.1.22 | APA01_24250 | -
(R)-Pantoate:beta-alanine ligase (AMP-forming) | H(+) + diphosphate(3-) + AMP + (R)-pantothenate ⇌ beta-alanine zwitterion + ATP + (R)-pantoate | intracellular | 6.3.2.1 | APA01_19480 or MetaCyc_GI0T_1951_MONOMER | -
L-Alanine:3-oxopropanoate aminotransferase | 3-oxopropanoate + L-alanine zwitterion ⇌ beta-alanine zwitterion + pyruvate | intracellular | 2.6.1.18 | APA01_21580 or APA01_25330 or MetaCyc_GI0T_2160_MONOMER | -
beta-alanine:2-oxoglutarate aminotransferase | 3-oxopropanoate + L-glutamate ⇌ beta-alanine zwitterion + 2-oxoglutarate | intracellular | 2.6.1.19, 2.6.1.55 | APA01_25330 or APA01_21580 or MetaCyc_GI0T_2538_MONOMER | -
3-aminopropanal:NAD+ oxidoreductase | H2O + 3-ammoniopropanal + NAD(+) ⇌ 2 H(+) + NADH(2-) + beta-alanine zwitterion | intracellular | 1.2.1.-, 1.2.1.19, 1.2.1.3, 1.2.1.5, 1.2.1.8 | APA01_20430 | -
4-aminobutanal:NAD+ 1-oxidoreductase | H2O + 4-ammoniobutanal + NAD(+) ⇌ 2 H(+) + NADH(2-) + 4-aminobutanoate | intracellular | 1.2.1.-, 1.2.1.19, 1.2.1.3 | APA01_22210 or APA01_20430 or MetaCyc_GI0T_2225_MONOMER | -
3-Oxopropanoate:NAD+ oxidoreductase (decarboxylating, CoA-acetylating) | CoA + 3-oxopropanoate + NAD(+) ⇌ NADH(2-) + CO(2) + acetyl-CoA(4-) | intracellular | 1.2.1.-, 1.2.1.18, 1.2.1.27 | APA01_13920 or MetaCyc_GI0T_1394_MONOMER | -
3-Oxopropanoate:NADP+ oxidoreductase (decarboxylating, CoA-acetylating) | CO(2) + acetyl-CoA(4-) + NADPH ⇌ CoA + 3-oxopropanoate + NADP(+) | intracellular | 1.2.1.-, 1.2.1.18 | APA01_13920 | -
3-hydroxypropanoate:NAD+ oxidoreductase | H(+) + NADH(2-) + 3-oxopropanoate ⇌ NAD(+) + 3-hydroxypropanoate | intracellular | 1.1.1.59 | MetaCyc_GI0T_2896_MONOMER | -
R03158 | H(+) + CoA + 3-hydroxypropanoate ⇌ 3-hydroxypropanoyl-CoA(4-) + H2O | intracellular | 3.1.2.4 | MetaCyc_GI0T_2263_MONOMER | -
3-Hydroxypropionyl-CoA hydro-lyase | H2O + acryloyl-CoA(4-) ⇌ 3-hydroxypropanoyl-CoA(4-) | intracellular | 4.2.1.116, 4.2.1.17 | MetaCyc_GI0T_2263_MONOMER | -
5,6-Dihydrouracil:NAD+ oxidoreductase | H(+) + NADH(2-) + uracil ⇌ 5,6-dihydrouracil + NAD(+) | intracellular | 1.3.1.1 | MetaCyc_GI0T_2163_MONOMER | -
5,6-Dihydrouracil amidohydrolase | H2O + 5,6-dihydrouracil ⇌ H(+) + N-carbamoyl-beta-alaninate | intracellular | 3.5.2.2 | APA01_21680 | -